168 (SBRG/bigg_models): Transport Outer Membrane Porin
Organism: an organism or community that the file does not name
20 reactions and 5 genes.

- 2-Deoxy-D-ribose [extracellular] <-> 2-Deoxy-D-ribose [periplasm]. Deoxyribose transport via diffusion extracellular to periplasm, encoded by UTI89_C0282 or UTI89_C1618 or UTI89_C2497.
- 3-Phospho-D-glycerate [extracellular] <-> 3-Phospho-D-glycerate [periplasm]. 3 Phospho D glycerate transport via diffusion extracellular to periplasm, encoded by UTI89_C0282 or UTI89_C1618 or UTI89_C2497.
- Salmochelin-SX [extracellular] <-> Salmochelin-SX [periplasm]. Salmochelin SX via diffusion extracellular to periplasm, encoded by UTI89_C0282 or UTI89_C1618 or UTI89_C2497.
- Isocitrate [extracellular] <-> Isocitrate [periplasm]. Citrate transport via diffusion extracellular to periplasm, encoded by UTI89_C0282 or UTI89_C1618 or UTI89_C2497.
- L-Cystine [extracellular] <-> L-Cystine [periplasm]. L cystine transport via diffusion extracellular to periplasm, encoded by UTI89_C0282 or UTI89_C1618 or UTI89_C2497.
- Oxaloacetate [extracellular] <-> Oxaloacetate [periplasm]. Oxaloacetate transport via diffusion extracellular to periplasm (EC 5.3.2.2), encoded by UTI89_C1618 or UTI89_C0282 or UTI89_C2497.
- Tetrathionate [extracellular] <-> Tetrathionate [periplasm]. Tetrathionate transport via diffusion extracellular to periplasm, encoded by UTI89_C0282 or UTI89_C1618 or UTI89_C2497.
- D-Tagatose [extracellular] <-> D-Tagatose [periplasm]. D Tagatose transport via diffusion extracellular to periplasm, encoded by UTI89_C0282 or UTI89_C1618 or UTI89_C2497.
- cis-Aconitate [extracellular] <-> cis-Aconitate [periplasm]. Cisaconitat transport via diffusion extracellular to periplasm, encoded by UTI89_C0282 or UTI89_C1618 or UTI89_C2497.
- Aminoimidazole-riboside [extracellular] <-> Aminoimidazole-riboside [periplasm]. Aminoimidazole riboside transport via diffusion extracellular to periplasm, encoded by UTI89_C0282 or UTI89_C1618 or UTI89_C2497.
- 2-Aminoethylphosphonate [extracellular] <-> 2-Aminoethylphosphonate [periplasm]. AEP transport via diffusion extracellular to periplasm, encoded by UTI89_C0282 or UTI89_C1618 or UTI89_C2497.
- D-Glycerate-2-phosphate [extracellular] <-> D-Glycerate-2-phosphate [periplasm]. D Glycerate 2 phosphate transport via diffusion extracellular to periplasm, encoded by UTI89_C0282 or UTI89_C1618 or UTI89_C2497.
- Formamide [extracellular] <-> Formamide [periplasm]. Formamide transport via diffusion extracellular to periplasm, encoded by UTI89_C0282 or UTI89_C1618 or UTI89_C2497.
- cellobiose [extracellular] <-> Cellobiose [periplasm]. Cellobiose transport transport via diffusion extracellular to periplasm, encoded by UTI89_C0282 or UTI89_C1001 or UTI89_C1618 or UTI89_C2497.
- Cellobiose [periplasm] -> Cellobiose [cytosol]. Cellobiose transport via permease, encoded by UTI89_C1753.
- 3 Hydroxyphenylacetic acid [extracellular] <-> 3 Hydroxyphenylacetic acid [periplasm]. 3 hydroxyphenylacetic acid transport via diffusion extracellular to periplasm, encoded by UTI89_C0282 or UTI89_C1001 or UTI89_C1618 or UTI89_C2497.
- D Galactosamine [extracellular] <-> D Galactosamine [periplasm]. D Galactosamine transport transport via diffusion extracellular to periplasm, encoded by UTI89_C0282 or UTI89_C1001 or UTI89_C1618 or UTI89_C2497.
- Salicin [extracellular] <-> Salicin [periplasm]. Salicin transport transport via diffusion extracellular to periplasm, encoded by UTI89_C0282 or UTI89_C1001 or UTI89_C1618 or UTI89_C2497.
- Salicin [periplasm] -> Salicin [cytosol]. Salicin transport via permease, encoded by UTI89_C1753.
- Raffinose [extracellular] <-> Raffinose [periplasm]. Raffinose transport transport via diffusion extracellular to periplasm, encoded by UTI89_C0282 or UTI89_C1001 or UTI89_C1618 or UTI89_C2497.